Alanine and Aspartate Metabolism in an organism or community that the file does not name
Subsystem of SRR9222120.asm1 (Gibbons-Lab/2021_microbiome_course_data), a genome-scale metabolic model of an organism or community that the file does not name. It holds 7 reactions and 13 genes.
The model file names no subsystems; reactions are grouped by the subsystem or pathway that their identifiers have in BiGG, VMH, KEGG or MetaCyc, so a group may be only a fragment of its pathway.

1. Alanine racemase (ALAR), EC 5.1.1.1
   L-Alanine ⇌ D-Alanine  (cytosol)
   Genes: k141_129_43 or k141_20_17
   Rhea 20249, 20250; KEGG R00401; MetaNetX MNXR95693

2. L-alanine transaminase (ALATA_L), EC 2.6.1.2
   2-Oxoglutarate + L-Alanine ⇌ L-Glutamate + Pyruvate  (cytosol)
   Genes: k141_138_151 or k141_80_15
   Rhea 19453, 19454; KEGG R00258; MetaNetX MNXR95698

3. Aspartate transaminase (ASPTA), EC 2.6.1.1
   2-Oxoglutarate + L-Aspartate ⇌ L-Glutamate + Oxaloacetate  (cytosol)
   Genes: k141_101_142 or k141_135_2 or k141_138_151 or k141_13_22 or k141_80_15
   Rhea 21824, 21825; KEGG R00355; MetaNetX MNXR96079

4. L-asparaginase (ASNNpp), EC 3.5.1.1, 3.5.1.38, 3.5.5.4
   L-Asparagine + H2O → L-Aspartate + Ammonium  (periplasm)
   Genes: k141_13_10
   Rhea 21016, 21017; KEGG R00485; MetaNetX MNXR96056

5. L-asparaginase (ASNN), EC 3.5.1.1, 3.5.1.38, 3.5.5.4
   L-Asparagine + H2O → L-Aspartate + Ammonium  (cytosol)
   Genes: k141_138_7 or k141_13_10 or k141_26_61 or k141_26_64
   Rhea 21016, 21017; KEGG R00485; MetaNetX MNXR96056

6. Asparagine synthase (glutamine-hydrolysing) (ASNS1), EC 6.3.5.4
   L-Aspartate + ATP + L-Glutamine + H2O → AMP + L-Asparagine + L-Glutamate + H+ + Diphosphate  (cytosol)
   Genes: k141_146_56 or k141_26_64
   Rhea 12228, 12229; KEGG R00578; MetaNetX MNXR96059

7. Asparagine synthetase (ASNS2), EC 6.3.1.1, 6.3.5.4
   L-Aspartate + ATP + Ammonium → AMP + L-Asparagine + H+ + Diphosphate  (cytosol)
   Genes: k141_13_10 or k141_25_11 or k141_26_64
   Rhea 11372, 11373; KEGG R00483; MetaNetX MNXR96060